# Microbial metabolism in diverse environments - Mycoplasma anseris
KEGG pathway mane01120
Organism: Mycoplasma anseris (Prokaryotes > Bacteria > Mycoplasmatota > Metamycoplasma)
Genes are placed on KEGG's reference pathway by orthology. The organism may not use every step.
Only part of this genome's gene assignments is listed here.
Class: Pathway map

Reactions
* 3-Phospho-D-glycerate <=> 3-Phospho-D-glyceroyl phosphate. ATP + 3-Phospho-D-glycerate <=> ADP + 3-Phospho-D-glyceroyl phosphate (R01512, EC 2.7.2.3). Catalysed by phosphoglycerate kinase: pgk (DP065_01025).
* 3-Phospho-D-glyceroyl phosphate <=> D-Glyceraldehyde 3-phosphate. D-Glyceraldehyde 3-phosphate + Orthophosphate + NAD+ <=> 3-Phospho-D-glyceroyl phosphate + NADH + H+ (R01061, EC 1.2.1.12). Catalysed by glyceraldehyde 3-phosphate dehydrogenase (phosphorylating): gap (DP065_01965).
* D-Glyceraldehyde 3-phosphate <=> Glycerone phosphate (R01015, EC 5.3.1.1). Catalysed by triosephosphate isomerase (TIM): DP065_01555.
* D-Ribose 5-phosphate <=> D-Ribulose 5-phosphate (R01056, EC 5.3.1.6). Catalysed by ribose 5-phosphate isomerase B: DP065_01685.
* Glycine <=> L-Serine. 5,10-Methylenetetrahydrofolate + Glycine + H2O <=> Tetrahydrofolate + L-Serine (R00945, EC 2.1.2.1). Catalysed by glycine hydroxymethyltransferase: glyA (DP065_01525).
* Acetate <=> Acetyl phosphate. ATP + Acetate <=> ADP + Acetyl phosphate (R00315, EC 2.7.2.1). Catalysed by acetate kinase: DP065_02365.
* D-Fructose 6-phosphate <=> D-Fructose 1,6-bisphosphate. ATP + D-Fructose 6-phosphate <=> ADP + D-Fructose 1,6-bisphosphate (R00756, EC 2.7.1.11). Catalysed by 6-phosphofructokinase 1: DP065_01285.
* Pyruvate <=> Phosphoenolpyruvate. ATP + Pyruvate <=> ADP + Phosphoenolpyruvate (R00200, EC 2.7.1.40). Catalysed by pyruvate kinase: pyk (DP065_01280).
* L-Serine <=> 5,10-Methylenetetrahydromethanopterin. L-Serine + 5,6,7,8-Tetrahydromethanopterin <=> 5,10-Methylenetetrahydromethanopterin + Glycine + H2O (R09099, EC 2.1.2.1). Catalysed by glycine hydroxymethyltransferase: glyA.
* 3'-Phosphoadenylyl sulfate <=> Adenylyl sulfate. 3'-Phosphoadenylyl sulfate + H2O <=> Adenylyl sulfate + Orthophosphate (R00508, EC 3.1.3.7). Catalysed by bifunctional oligoribonuclease and PAP phosphatase NrnA: DP065_01095.
* (S)-Lactate <=> Pyruvate. (S)-Lactate + NAD+ <=> Pyruvate + NADH + H+ (R00703, EC 1.1.1.27). Catalysed by L-lactate dehydrogenase: DP065_01000.
* D-Allose 6-phosphate <=> D-Allulose 6-phosphate (R09030, EC 5.3.1.6). Catalysed by ribose 5-phosphate isomerase B: DP065_01685.
